Model Exported from COBRA Toolbox (hongzhonglu/yeast_GEM_multi_omics_analysis): Pyruvate metabolism
Organism: Saccharomyces cerevisiae S288C
12 reactions and 16 genes.

reaction | equation | compartment | EC | gene rule | PMID
r_0112: acetyl-CoA synthetase | acetate + ATP + CoA => acetyl-CoA + AMP + diphosphate | cytoplasm | - | ACS1 [YAL054C] or ACS2 [YLR153C] | -
r_0114: acetyl-CoA synthetase nuclear | acetate + ATP + CoA => acetyl-CoA + AMP + diphosphate | cytoplasm | - | ACS2 [YLR153C] | -
r_0175: aldehyde dehydrogenase (acetylaldehyde, NADP) | acetaldehyde + H2O + NADP(+) => acetate + 2 H+ + NADPH | cytoplasm | - | ALD5 [YER073W] or ALD4 [YOR374W] | -
r_0688: L-lactaldehyde:NADP+ 1-oxidoreductase | H+ + methylglyoxal + NADPH => (S)-lactaldehyde + NADP(+) | cytoplasm | - | GRE3 [YHR104W] or GRE2 [YOL151W] | -
r_0696: lactaldehyde dehydrogenase | (S)-lactaldehyde + H2O + NAD => (S)-lactate + 2 H+ + NADH | cytoplasm | - | GRE2 [YOL151W] | -
r_0717: malate synthase | acetyl-CoA + glyoxylate + H2O => (S)-malate + CoA + H+ | cytoplasm | - | MLS1 [YNL117W] | -
r_0719: malic enzyme (NADP) | (S)-malate + NADP(+) => CO2 + NADPH + pyruvate | cytoplasm | - | MAE1 [YKL029C] | -
r_4755: (R)-2-hydroxyglutarate:pyruvate oxidoreductase | pyruvate + 2-hydroxyglutarate => (R)-lactate + 2-oxoglutarate | cytoplasm | - | DLD2 [YDL178W] or DLD3 [YEL071W] | -
r_1838: homocitrate synthase | 2-oxoglutarate + acetyl-CoA + H2O => CoA + H+ + homocitrate | cytoplasm | - | LYS21 [YDL131W] or LYS20 [YDL182W] | -
r_0958: pyruvate carboxylase | ATP + bicarbonate + pyruvate => ADP + H+ + oxaloacetate + phosphate | cytoplasm | - | PYC2 [YBR218C] or PYC1 [YGL062W] | -
r_0553: hydroxyacylglutathione hydrolase | (R)-S-lactoylglutathione + H2O => (R)-lactate + glutathione + H+ | cytoplasm | - | GLO2 [YDR272W] | -
r_0697: lactoylglutathione lyase | glutathione + methylglyoxal => (R)-S-lactoylglutathione | cytoplasm | - | GLO1 [YML004C] | -

Genes: ACS1, ACS2, ALD5, ALD4, GLO2, GRE3, GRE2, GLO1, MLS1, MAE1, PYC2, PYC1, LYS21, LYS20, DLD2, DLD3